L-glutamine biosynthesis I in Isoalcanivorax pacificus
Subsystem of Alcanivorax-pacificus (paromita98/RECONSTRUCTION-OF-GENOME-SCALE-METABOLIC-MODEL), a genome-scale metabolic model of Isoalcanivorax pacificus. It holds 3 reactions and 2 genes.

1. L-Glutamate:ammonia ligase (ADP-forming), EC 6.3.1.2
   NH3 + ATP + L-Glutamate → Phosphate + H+ + ADP + L-Glutamine  (cytosol)
   Genes: NZ_CP004387_1_2773371_2774696 or NZ_CP004387_1_320832_322229

2. glutamine synthetase, putative, EC 6.3.1.2
   NH3 + ATP + Undecaprenyl-diphospho-N-acetylmuramoyl-(N-acetylglucosamine)-L-alanyl-D-glutamyl-L-lysyl-D-alanyl-D-alanine → Phosphate + H+ + ADP + Undecaprenyl-diphospho-N-acetylmuramoyl-(N-acetylglucosamine)-L-alanyl-D-glutaminyl-L-lysyl-D-alanyl-D-alanine  (cytosol)
   Genes: NZ_CP004387_1_2773371_2774696 or NZ_CP004387_1_320832_322229

3. glutamine synthetase, putative, EC 6.3.1.2
   NH3 + ATP + Undecaprenyl-diphospho-N-acetylmuramoyl--N-acetylglucosamine-L-ala-D-glu-meso-2-6-diaminopimeloyl-D-ala-D-ala → Phosphate + H+ + ADP + Undecaprenyl-diphospho-N-acetylmuramoyl-(N-acetylglucosamine)-L-alanyl-D-glutaminyl-meso-2,6-diaminopimeloyl-D-alanyl-D-alanine  (cytosol)
   Genes: NZ_CP004387_1_2773371_2774696 or NZ_CP004387_1_320832_322229